Purine metabolism - Brucella suis VBI22
KEGG pathway bsv00230
Organism: Brucella suis VBI22 (Prokaryotes > Bacteria > Alphaproteobacteria > Brucella)
The steps and any description are KEGG's general ones. This genome's genes are matched to them by orthology.
Class: Metabolism > Nucleotide metabolism

[De novo purine biosynthesis, PRPP + glutamine => IMP (module M00048, complete in this genome)]
1. 5-Phospho-alpha-D-ribose 1-diphosphate + L-Glutamine => 5-Phosphoribosylamine. 5-Phosphoribosylamine + Diphosphate + L-Glutamate <=> L-Glutamine + 5-Phospho-alpha-D-ribose 1-diphosphate + H2O (R01072, EC 2.4.2.14). Catalysed by amidophosphoribosyltransferase: purF (BSVBI22_A0447).
2. 5-Phosphoribosylamine => 5'-Phosphoribosylglycinamide. ATP + 5-Phosphoribosylamine + Glycine <=> ADP + Orthophosphate + 5'-Phosphoribosylglycinamide (R04144, EC 6.3.4.13). Catalysed by phosphoribosylamine---glycine ligase: purD (BSVBI22_A0415).
3. 5'-Phosphoribosylglycinamide => 5'-Phosphoribosyl-N-formylglycinamide. 10-Formyltetrahydrofolate + 5'-Phosphoribosylglycinamide <=> Tetrahydrofolate + 5'-Phosphoribosyl-N-formylglycinamide (R04325, EC 2.1.2.2). Catalysed by phosphoribosylglycinamide formyltransferase 1: purN (BSVBI22_A0705).
4. 5'-Phosphoribosyl-N-formylglycinamide => 2-(Formamido)-N1-(5'-phosphoribosyl)acetamidine. ATP + 5'-Phosphoribosyl-N-formylglycinamide + L-Glutamine + H2O <=> ADP + Orthophosphate + 2-(Formamido)-N1-(5'-phosphoribosyl)acetamidine + L-Glutamate (R04463, EC 6.3.5.3). Catalysed by phosphoribosylformylglycinamidine synthase subunit PurS: BSVBI22_A0837; phosphoribosylformylglycinamidine synthase subunit PurQ / glutaminase: purQ (BSVBI22_A0836); phosphoribosylformylglycinamidine synthase subunit PurL: purL (BSVBI22_A0833).
5. 2-(Formamido)-N1-(5'-phosphoribosyl)acetamidine => Aminoimidazole ribotide. ATP + 2-(Formamido)-N1-(5'-phosphoribosyl)acetamidine <=> ADP + Orthophosphate + Aminoimidazole ribotide (R04208, EC 6.3.3.1). Catalysed by phosphoribosylformylglycinamidine cyclo-ligase: purM (BSVBI22_A0706).
6. Aminoimidazole ribotide => 5-Carboxyamino-1-(5-phospho-D-ribosyl)imidazole. ATP + Aminoimidazole ribotide + HCO3- <=> ADP + Orthophosphate + 5-Carboxyamino-1-(5-phospho-D-ribosyl)imidazole (R07404, EC 6.3.4.18). Catalysed by 5-(carboxyamino)imidazole ribonucleotide synthase: purK (BSVBI22_A1741).
7. 5-Carboxyamino-1-(5-phospho-D-ribosyl)imidazole <=> 1-(5-Phospho-D-ribosyl)-5-amino-4-imidazolecarboxylate (R07405, EC 5.4.99.18). Catalysed by 5-(carboxyamino)imidazole ribonucleotide mutase: purE (BSVBI22_A1740).
8. 1-(5-Phospho-D-ribosyl)-5-amino-4-imidazolecarboxylate <=> 1-(5'-Phosphoribosyl)-5-amino-4-(N-succinocarboxamide)-imidazole. ATP + 1-(5-Phospho-D-ribosyl)-5-amino-4-imidazolecarboxylate + L-Aspartate <=> ADP + Orthophosphate + 1-(5'-Phosphoribosyl)-5-amino-4-(N-succinocarboxamide)-imidazole (R04591, EC 6.3.2.6). Catalysed by phosphoribosylaminoimidazole-succinocarboxamide synthase: purC (BSVBI22_A0838).
9. 1-(5'-Phosphoribosyl)-5-amino-4-(N-succinocarboxamide)-imidazole <=> 1-(5'-Phosphoribosyl)-5-amino-4-imidazolecarboxamide. 1-(5'-Phosphoribosyl)-5-amino-4-(N-succinocarboxamide)-imidazole <=> Fumarate + 1-(5'-Phosphoribosyl)-5-amino-4-imidazolecarboxamide (R04559, EC 4.3.2.2). Catalysed by adenylosuccinate lyase: purB (BSVBI22_A0845).
10. 1-(5'-Phosphoribosyl)-5-amino-4-imidazolecarboxamide => 1-(5'-Phosphoribosyl)-5-formamido-4-imidazolecarboxamide. 10-Formyltetrahydrofolate + 1-(5'-Phosphoribosyl)-5-amino-4-imidazolecarboxamide <=> Tetrahydrofolate + 1-(5'-Phosphoribosyl)-5-formamido-4-imidazolecarboxamide (R04560, EC 2.1.2.3). Catalysed by phosphoribosylaminoimidazolecarboxamide formyltransferase / IMP cyclohydrolase: purH (BSVBI22_A1812).
11. 1-(5'-Phosphoribosyl)-5-formamido-4-imidazolecarboxamide <=> IMP. IMP + H2O <=> 1-(5'-Phosphoribosyl)-5-formamido-4-imidazolecarboxamide (R01127, EC 3.5.4.10). Catalysed by phosphoribosylaminoimidazolecarboxamide formyltransferase / IMP cyclohydrolase: purH.

[Adenine ribonucleotide degradation, AMP => Urate (module M00958, complete in this genome)]
1. AMP => IMP. Reaction R00181. No gene is listed for this step.
2. IMP => Inosine. IMP + H2O <=> Inosine + Orthophosphate (R01126, EC 3.1.3.5). Catalysed by 5'/3'-nucleotidase: surE (BSVBI22_A0882).
3. From the substrate of step 1: AMP => Adenosine. AMP + H2O <=> Adenosine + Orthophosphate (R00183, EC 3.1.3.5). Catalysed by 5'/3'-nucleotidase: surE.
4. Adenosine => Inosine. Adenosine + H2O <=> Inosine + Ammonia (R01560, EC 3.5.4.4). Catalysed by purine-nucleoside/S-methyl-5'-thioadenosine phosphorylase / adenosine deaminase: BSVBI22_A1524.
5. Inosine <=> Hypoxanthine. Inosine + Orthophosphate <=> Hypoxanthine + alpha-D-Ribose 1-phosphate (R01863, EC 2.4.2.1). Catalysed by purine-nucleoside/S-methyl-5'-thioadenosine phosphorylase / adenosine deaminase: BSVBI22_A1524.
6. Hypoxanthine => Xanthine. Hypoxanthine + NAD+ + H2O <=> Xanthine + NADH + H+ (R01768, EC 1.17.1.4). Catalysed by xanthine dehydrogenase small subunit: BSVBI22_A0350; xanthine dehydrogenase large subunit: BSVBI22_A0351.
7. Xanthine => Urate. Xanthine + NAD+ + H2O <=> Urate + NADH + H+ (R02103, EC 1.17.1.4). Catalysed by xanthine dehydrogenase small subunit: BSVBI22_A0350; xanthine dehydrogenase large subunit: BSVBI22_A0351.

[Guanine ribonucleotide biosynthesis, IMP => GDP,GTP (module M00050, complete in this genome)]
1. IMP => Xanthosine 5'-phosphate. IMP + NAD+ + H2O <=> Xanthosine 5'-phosphate + NADH + H+ (R01130, EC 1.1.1.205). Catalysed by IMP dehydrogenase: guaB (BSVBI22_B0348).
2. Xanthosine 5'-phosphate => GMP. ATP + Xanthosine 5'-phosphate + Ammonia <=> AMP + Diphosphate + GMP (R01230, EC 6.3.5.2). Catalysed by GMP synthase (glutamine-hydrolysing): guaA (BSVBI22_B0357). Alternatively: ATP + Xanthosine 5'-phosphate + L-Glutamine + H2O <=> AMP + Diphosphate + GMP + L-Glutamate (R01231, EC 6.3.5.2). Catalysed by GMP synthase (glutamine-hydrolysing): guaA.
3. GMP <=> GDP. ATP + GMP <=> ADP + GDP (R00332, EC 2.7.4.8). Catalysed by guanylate kinase: gmk (BSVBI22_A0465).
4. GDP <=> GTP. ATP + GDP <=> ADP + GTP (R00330, EC 2.7.4.6). Catalysed by nucleoside-diphosphate kinase: ndk (BSVBI22_A0690).

[Adenine ribonucleotide biosynthesis, IMP => ADP,ATP (module M00049, complete in this genome)]
1. IMP => N6-(1,2-Dicarboxyethyl)-AMP. GTP + IMP + L-Aspartate <=> GDP + Orthophosphate + N6-(1,2-Dicarboxyethyl)-AMP (R01135, EC 6.3.4.4). Catalysed by adenylosuccinate synthase: purA (BSVBI22_A1679).
2. N6-(1,2-Dicarboxyethyl)-AMP => AMP. N6-(1,2-Dicarboxyethyl)-AMP <=> Fumarate + AMP (R01083, EC 4.3.2.2). Catalysed by adenylosuccinate lyase: purB.
3. AMP <=> ADP. ATP + AMP <=> 2 ADP (R00127, EC 2.7.4.3). Catalysed by adenylate kinase: BSVBI22_A0720, adk (BSVBI22_A1208).
4. ADP <=> ATP. ATP + NDP <=> ADP + Nucleoside triphosphate (R00331, EC 2.7.4.6). Catalysed by nucleoside-diphosphate kinase: ndk.

[Deoxyribonucleotide biosynthesis, ADP/GDP/CDP/UDP => dATP/dGTP/dCTP/dUTP (module M00053, complete in this genome)]
1. ADP => dADP. dADP + Thioredoxin disulfide + H2O <=> Thioredoxin + ADP (R02017, EC 1.17.4.1). Catalysed by ribonucleoside-diphosphate reductase alpha chain: BSVBI22_A1039, nrdE (BSVBI22_B0312); ribonucleoside-diphosphate reductase beta chain: nrdF (BSVBI22_B0313).
2. dADP <=> dATP. ATP + dADP <=> ADP + dATP (R01137, EC 2.7.4.6). Catalysed by nucleoside-diphosphate kinase: ndk.
3. New starting compound: GDP => dGDP. dGDP + Thioredoxin disulfide + H2O <=> GDP + Thioredoxin (R02019, EC 1.17.4.1). Catalysed by ribonucleoside-diphosphate reductase alpha chain: BSVBI22_A1039, nrdE; ribonucleoside-diphosphate reductase beta chain: nrdF.
4. dGDP <=> dGTP. ATP + dGDP <=> ADP + dGTP (R01857, EC 2.7.4.6). Catalysed by nucleoside-diphosphate kinase: ndk.
5. New starting compound: CDP => dCDP. dCDP + Thioredoxin disulfide + H2O <=> Thioredoxin + CDP (R02024, EC 1.17.4.1). Catalysed by ribonucleoside-diphosphate reductase alpha chain: BSVBI22_A1039, nrdE; ribonucleoside-diphosphate reductase beta chain: nrdF.
6. dCDP => dCTP. ATP + dCDP <=> ADP + dCTP (R02326, EC 2.7.4.6). Catalysed by nucleoside-diphosphate kinase: ndk.
7. New starting compound: UDP => dUDP. dUDP + Thioredoxin disulfide + H2O <=> Thioredoxin + UDP (R02018, EC 1.17.4.1). Catalysed by ribonucleoside-diphosphate reductase alpha chain: BSVBI22_A1039, nrdE; ribonucleoside-diphosphate reductase beta chain: nrdF.
8. dUDP => dUTP. ATP + dUDP <=> ADP + dUTP (R02331, EC 2.7.4.6). Catalysed by nucleoside-diphosphate kinase: ndk.

[Guanine ribonucleotide degradation, GMP => Urate (module M00959, complete in this genome)]
1. GMP => Guanosine. GMP + H2O <=> Guanosine + Orthophosphate (R01227, EC 3.1.3.5). Catalysed by 5'/3'-nucleotidase: surE.
2. Guanosine <=> Guanine. Guanosine + Orthophosphate <=> Guanine + alpha-D-Ribose 1-phosphate (R02147, EC 2.4.2.1). Catalysed by purine-nucleoside/S-methyl-5'-thioadenosine phosphorylase / adenosine deaminase: BSVBI22_A1524.
3. Guanine => Xanthine. Guanine + H2O <=> Xanthine + Ammonia (R01676, EC 3.5.4.3). Catalysed by guanine deaminase: BSVBI22_A0355.
4. Xanthine => Urate. Reaction R02103 (BSVBI22_A0350, BSVBI22_A0351), as in step 7 of module M00958.

[Further reactions]
- 5-Hydroxyisourate => 5-Hydroxy-2-oxo-4-ureido-2,5-dihydro-1H-imidazole-5-carboxylate. 5-Hydroxyisourate + H2O <=> 5-Hydroxy-2-oxo-4-ureido-2,5-dihydro-1H-imidazole-5-carboxylate (R06601, EC 3.5.2.17). Catalysed by 5-hydroxyisourate hydrolase: BSVBI22_A0509.
- (S)-Allantoin <=> Allantoate. (S)-Allantoin + H2O <=> Allantoate (R02425, EC 3.5.2.5). Catalysed by allantoinase: BSVBI22_A0348.
- D-Ribose 5-phosphate => 5-Phospho-alpha-D-ribose 1-diphosphate. ATP + D-Ribose 5-phosphate <=> AMP + 5-Phospho-alpha-D-ribose 1-diphosphate (R01049, EC 2.7.6.1). Catalysed by ribose-phosphate pyrophosphokinase: prsA (BSVBI22_A1527).
- 1-(5'-Phosphoribosyl)-5-amino-4-imidazolecarboxamide <=> 5-Amino-4-imidazolecarboxyamide. 1-(5'-Phosphoribosyl)-5-amino-4-imidazolecarboxamide + Diphosphate <=> 5-Amino-4-imidazolecarboxyamide + 5-Phospho-alpha-D-ribose 1-diphosphate (R04378, EC 2.4.2.7). Catalysed by adenine phosphoribosyltransferase: apt (BSVBI22_A1534).
- AMP => Adenine. AMP + H2O <=> Adenine + D-Ribose 5-phosphate (R00182, EC 3.2.2.4). Catalysed by AMP nucleosidase: amn (BSVBI22_A0619).
- Adenine => Hypoxanthine. Adenine + H2O <=> Hypoxanthine + Ammonia (R01244, EC 3.5.4.2). Catalysed by adenine deaminase: ade (BSVBI22_B0646).
- Hypoxanthine => IMP. IMP + Diphosphate <=> Hypoxanthine + 5-Phospho-alpha-D-ribose 1-diphosphate (R01132, EC 2.4.2.8). Catalysed by hypoxanthine phosphoribosyltransferase: hpt (BSVBI22_A1981).
- dAMP <=> dADP. ATP + dAMP <=> ADP + dADP (R01547, EC 2.7.4.3). Catalysed by adenylate kinase: BSVBI22_A0720, adk.
- dAMP <=> Deoxyadenosine. dAMP + H2O <=> Deoxyadenosine + Orthophosphate (R02088, EC 3.1.3.5, 3.1.3.89). Catalysed by 5'/3'-nucleotidase: surE; 5'-nucleotidase: BSVBI22_A0662.
- AMP <=> Adenine. AMP + Diphosphate <=> Adenine + 5-Phospho-alpha-D-ribose 1-diphosphate (R00190, EC 2.4.2.7). Catalysed by adenine phosphoribosyltransferase: apt.
- Adenosine <=> Adenine. Adenosine + Orthophosphate <=> Adenine + alpha-D-Ribose 1-phosphate (R01561, EC 2.4.2.1). Catalysed by purine-nucleoside/S-methyl-5'-thioadenosine phosphorylase / adenosine deaminase: BSVBI22_A1524.
- Xanthine => Xanthosine 5'-phosphate. Xanthosine 5'-phosphate + Diphosphate <=> Xanthine + 5-Phospho-alpha-D-ribose 1-diphosphate (R02142, EC 2.4.2.22, 2.4.2.8). Catalysed by hypoxanthine phosphoribosyltransferase: hpt; xanthine phosphoribosyltransferase: BSVBI22_A1042.
- Xanthosine 5'-phosphate => Xanthosine. Xanthosine 5'-phosphate + H2O <=> Xanthosine + Orthophosphate (R02719, EC 3.1.3.5). Catalysed by 5'/3'-nucleotidase: surE.
- (S)-Ureidoglycine => (S)-Ureidoglycolate. (S)-Ureidoglycine + H2O <=> (S)-Ureidoglycolate + Ammonia (R05554, EC 3.5.3.26). Catalysed by (S)-ureidoglycine aminohydrolase: BSVBI22_A0347.
- (S)-Ureidoglycolate <=> Urea + Glyoxylate. (S)-Ureidoglycolate <=> Glyoxylate + Urea (R00776, EC 4.3.2.3). Catalysed by ureidoglycolate lyase: BSVBI22_A0508.
- Urea => HCO3- + Ammonia. Urea + 2 H2O <=> HCO3- + 2 Ammonia (R13420, EC 3.5.1.5). Catalysed by urease subunit alpha: ureC (BSVBI22_A0271), ureC (BSVBI22_A1353); urease subunit beta: ureB (BSVBI22_A0270), ureB (BSVBI22_A1352); urease subunit gamma: ureA (BSVBI22_A0269), ureA (BSVBI22_A1351).
- ATP => AMP. ATP + H2O <=> AMP + Diphosphate (R00087, EC 3.6.1.9). Catalysed by nucleoside triphosphate diphosphatase: mazG (BSVBI22_A1063).
- Guanine => GMP. GMP + Diphosphate <=> Guanine + 5-Phospho-alpha-D-ribose 1-diphosphate (R01229, EC 2.4.2.22, 2.4.2.8). Catalysed by hypoxanthine phosphoribosyltransferase: hpt; xanthine phosphoribosyltransferase: BSVBI22_A1042.
- dGTP => dGMP. dGTP + H2O <=> dGMP + Diphosphate (R01855, EC 3.6.1.-). Catalysed by XTP/dITP diphosphohydrolase: BSVBI22_A0175.
- dGMP <=> Deoxyguanosine. dGMP + H2O <=> Deoxyguanosine + Orthophosphate (R01968, EC 3.1.3.5, 3.1.3.89). Catalysed by 5'/3'-nucleotidase: surE; 5'-nucleotidase: BSVBI22_A0662.
- dGMP <=> dGDP. ATP + dGMP <=> ADP + dGDP (R02090, EC 2.7.4.8). Catalysed by guanylate kinase: gmk.
- N6-Succino-2-amino-2'-deoxyadenylate => dZMP. N6-Succino-2-amino-2'-deoxyadenylate <=> dZMP + Fumarate (R12851, EC 4.3.2.2). Catalysed by adenylosuccinate lyase: purB.
- dZMP => dZDP. dZMP + ATP <=> dZDP + ADP (R12852, EC 2.7.4.8). Catalysed by guanylate kinase: gmk.
- dZDP => dZTP. dZDP + ATP <=> dZTP + ADP (R12853, EC 2.7.4.6). Catalysed by nucleoside-diphosphate kinase: ndk.
- dGTP => Deoxyguanosine. dGTP + H2O <=> Deoxyguanosine + Triphosphate (R01856, EC 3.1.5.1). Catalysed by dGTPase: dgt (BSVBI22_A0872).
- GTP => GMP. GTP + H2O <=> GMP + Diphosphate (R00426, EC 3.6.1.9). Catalysed by nucleoside triphosphate diphosphatase: mazG.
- GTP => Guanosine 3'-diphosphate 5'-triphosphate. ATP + GTP <=> AMP + Guanosine 3'-diphosphate 5'-triphosphate (R00429, EC 2.7.6.5). Catalysed by GTP diphosphokinase / guanosine-3',5'-bis(diphosphate) 3'-diphosphatase: BSVBI22_A0648.
- Guanosine 3'-diphosphate 5'-triphosphate <=> Guanosine 3',5'-bis(diphosphate). Guanosine 3'-diphosphate 5'-triphosphate + H2O <=> Guanosine 3',5'-bis(diphosphate) + Orthophosphate (R03409, EC 3.6.1.11, 3.6.1.40). Catalysed by exopolyphosphatase / guanosine-5'-triphosphate,3'-diphosphate pyrophosphatase: BSVBI22_A0745, BSVBI22_B0677.
- Guanosine 3',5'-bis(diphosphate) <=> GDP. Guanosine 3',5'-bis(diphosphate) + H2O <=> GDP + Diphosphate (R00336, EC 3.1.7.2). Catalysed by GTP diphosphokinase / guanosine-3',5'-bis(diphosphate) 3'-diphosphatase: BSVBI22_A0648.
- IDP <=> ITP. ATP + IDP <=> ADP + ITP (R00722, EC 2.7.4.6). Catalysed by nucleoside-diphosphate kinase: ndk.
- ITP => IMP. ITP + H2O <=> IMP + Diphosphate (R00720, EC 3.6.1.66). Catalysed by XTP/dITP diphosphohydrolase: BSVBI22_A0175; nucleoside triphosphate diphosphatase: mazG.
- alpha-D-Ribose 1-phosphate <=> D-Ribose 5-phosphate (R01057, EC 5.4.2.2). Catalysed by phosphoglucomutase: pgm (BSVBI22_A0058).
- XTP => Xanthosine 5'-phosphate. XTP + H2O <=> Xanthosine 5'-phosphate + Diphosphate (R02720, EC 3.6.1.66). Catalysed by XTP/dITP diphosphohydrolase: BSVBI22_A0175.
- dIDP <=> dITP. ATP + dIDP <=> ADP + dITP (R03530, EC 2.7.4.6). Catalysed by nucleoside-diphosphate kinase: ndk.
- dITP => 2'-Deoxyinosine 5'-phosphate. dITP + H2O <=> 2'-Deoxyinosine 5'-phosphate + Diphosphate (R03531, EC 3.6.1.66). Catalysed by XTP/dITP diphosphohydrolase: BSVBI22_A0175.
- 2',3'-Cyclic AMP => 3'-AMP. 2',3'-Cyclic AMP + H2O <=> 3'-AMP (R03537, EC 3.1.4.16). Catalysed by 2',3'-cyclic-nucleotide 2'-phosphodiesterase: BSVBI22_A1718.
- 3'-AMP => Adenosine. 3'-AMP + H2O <=> Adenosine + Orthophosphate (R01562, EC 3.1.3.6). Catalysed by 5'/3'-nucleotidase: surE.
- 2',3'-Cyclic GMP => Guanosine 3'-phosphate. 2',3'-Cyclic GMP + H2O <=> Guanosine 3'-phosphate (R05135, EC 3.1.4.16). Catalysed by 2',3'-cyclic-nucleotide 2'-phosphodiesterase: BSVBI22_A1718.
- Guanosine 3'-phosphate => Guanosine. Guanosine 3'-phosphate + H2O <=> Guanosine + Orthophosphate (R02148, EC 3.1.3.6). Catalysed by 5'/3'-nucleotidase: surE.
- Sulfate => Adenylyl sulfate. ATP + Sulfate <=> Diphosphate + Adenylyl sulfate (R00529, EC 2.7.7.4). Catalysed by bifunctional enzyme CysN/CysC: cysNC (BSVBI22_A0194); sulfate adenylyltransferase subunit 2: cysD (BSVBI22_A0193).
- Adenylyl sulfate => 3'-Phosphoadenylyl sulfate. ATP + Adenylyl sulfate <=> ADP + 3'-Phosphoadenylyl sulfate (R00509, EC 2.7.1.25). Catalysed by bifunctional enzyme CysN/CysC: cysNC.

[Modules complete in this genome]
- De novo purine biosynthesis, PRPP + glutamine => IMP (M00048)
- Adenine ribonucleotide biosynthesis, IMP => ADP,ATP (M00049)
- Guanine ribonucleotide biosynthesis, IMP => GDP,GTP (M00050)
- Deoxyribonucleotide biosynthesis, ADP/GDP/CDP/UDP => dATP/dGTP/dCTP/dUTP (M00053)
- PRPP biosynthesis, ribose-5P => PRPP (M00005)
- Guanine ribonucleotide degradation, GMP => Urate (M00959)
- Adenine ribonucleotide degradation, AMP => Urate (M00958)
